Phenylalanine, tyrosine and tryptophan biosynthesis - Helicobacter pylori 51
KEGG pathway hpd00400
Organism: Helicobacter pylori 51 (Prokaryotes > Bacteria > Campylobacterota > Helicobacter)
The steps and any description are KEGG's general ones. This genome's genes are matched to them by orthology.
Class: Metabolism > Amino acid metabolism

## Shikimate pathway, phosphoenolpyruvate + erythrose-4P => chorismate (module M00022, complete in this genome)
1) Phosphoenolpyruvate + D-Erythrose 4-phosphate => 2-Dehydro-3-deoxy-D-arabino-heptonate 7-phosphate. Phosphoenolpyruvate + D-Erythrose 4-phosphate + H2O <=> 2-Dehydro-3-deoxy-D-arabino-heptonate 7-phosphate + Orthophosphate (R01826, EC 2.5.1.54). Catalysed by 3-deoxy-7-phosphoheptulonate synthase: aroF (KHP_0133).
2) 2-Dehydro-3-deoxy-D-arabino-heptonate 7-phosphate => 3-Dehydroquinate. 2-Dehydro-3-deoxy-D-arabino-heptonate 7-phosphate <=> 3-Dehydroquinate + Orthophosphate (R03083, EC 4.2.3.4). Catalysed by 3-dehydroquinate synthase: aroB (KHP_0281).
3) 3-Dehydroquinate <=> 3-Dehydroshikimate. 3-Dehydroquinate <=> 3-Dehydroshikimate + H2O (R03084, EC 4.2.1.10). Catalysed by 3-dehydroquinate dehydratase II: aroD (KHP_0397).
4) 3-Dehydroshikimate <=> Shikimate. Shikimate + NADP+ <=> 3-Dehydroshikimate + NADPH + H+ (R02413, EC 1.1.1.25). Catalysed by shikimate dehydrogenase: aroE (KHP_1145).
5) Shikimate => Shikimate 3-phosphate. ATP + Shikimate <=> ADP + Shikimate 3-phosphate (R02412, EC 2.7.1.71). Catalysed by shikimate kinase: aroK (KHP_0156).
6) Shikimate 3-phosphate <=> 5-O-(1-Carboxyvinyl)-3-phosphoshikimate. Phosphoenolpyruvate + Shikimate 3-phosphate <=> Orthophosphate + 5-O-(1-Carboxyvinyl)-3-phosphoshikimate (R03460, EC 2.5.1.19). Catalysed by 3-phosphoshikimate 1-carboxyvinyltransferase: aroA (KHP_0955).
7) 5-O-(1-Carboxyvinyl)-3-phosphoshikimate => Chorismate. 5-O-(1-Carboxyvinyl)-3-phosphoshikimate <=> Chorismate + Orthophosphate (R01714, EC 4.2.3.5). Catalysed by chorismate synthase: aroC (KHP_0658).

## Tryptophan biosynthesis, chorismate => tryptophan (module M00023, complete in this genome)
1) Chorismate => Anthranilate. Chorismate + Ammonia <=> Anthranilate + Pyruvate + H2O (R00985, EC 4.1.3.27). Catalysed by anthranilate synthase component I: trpE (KHP_1178); anthranilate synthase component II: trpG (KHP_1177). Alternatively: Chorismate + L-Glutamine <=> Anthranilate + Pyruvate + L-Glutamate (R00986, EC 4.1.3.27). Catalysed by anthranilate synthase component I: trpE; anthranilate synthase component II: trpG.
2) Anthranilate <=> N-(5-Phospho-D-ribosyl)anthranilate. N-(5-Phospho-D-ribosyl)anthranilate + Diphosphate <=> Anthranilate + 5-Phospho-alpha-D-ribose 1-diphosphate (R01073, EC 2.4.2.18). Catalysed by anthranilate phosphoribosyltransferase: trpD (KHP_1176).
3) N-(5-Phospho-D-ribosyl)anthranilate <=> 1-(2-Carboxyphenylamino)-1-deoxy-D-ribulose 5-phosphate (R03509, EC 5.3.1.24). Catalysed by indole-3-glycerol phosphate synthase / phosphoribosylanthranilate isomerase: trpC (KHP_1175).
4) 1-(2-Carboxyphenylamino)-1-deoxy-D-ribulose 5-phosphate <=> Indoleglycerol phosphate. 1-(2-Carboxyphenylamino)-1-deoxy-D-ribulose 5-phosphate <=> Indoleglycerol phosphate + CO2 + H2O (R03508, EC 4.1.1.48). Catalysed by indole-3-glycerol phosphate synthase: KHP_0274; indole-3-glycerol phosphate synthase / phosphoribosylanthranilate isomerase: trpC.
5) Indoleglycerol phosphate <=> L-Tryptophan. L-Serine + Indoleglycerol phosphate <=> L-Tryptophan + D-Glyceraldehyde 3-phosphate + H2O (R02722, EC 4.2.1.20). Catalysed by tryptophan synthase alpha chain: trpA (KHP_1173); tryptophan synthase beta chain: trpB (KHP_1174).

## Tyrosine biosynthesis, chorismate => HPP => tyrosine (module M00025, partly present)
1) Chorismate <=> Prephenate (R01715, EC 5.4.99.5). Catalysed by chorismate mutase: pheA (KHP_0288).
2) Prephenate <=> 3-(4-Hydroxyphenyl)pyruvate. Prephenate + NAD+ <=> 3-(4-Hydroxyphenyl)pyruvate + CO2 + NADH + H+ (R01728, EC 1.3.1.12). Catalysed by prephenate dehydrogenase: tyrA (KHP_0023).
3) 3-(4-Hydroxyphenyl)pyruvate <=> L-Tyrosine. L-Tyrosine + 2-Oxoglutarate <=> 3-(4-Hydroxyphenyl)pyruvate + L-Glutamate (R00734, EC 2.6.1.1). Catalysed by aspartate aminotransferase: aspB (KHP_0651).

## Further reactions
  Phenylpyruvate <=> L-Phenylalanine. L-Phenylalanine + 2-Oxoglutarate <=> Phenylpyruvate + L-Glutamate (R00694, EC 2.6.1.1). Catalysed by aspartate aminotransferase: aspB.
  Indoleglycerol phosphate <=> Indole. Indoleglycerol phosphate <=> Indole + D-Glyceraldehyde 3-phosphate (R02340, EC 4.2.1.20). Catalysed by tryptophan synthase alpha chain: trpA; tryptophan synthase beta chain: trpB.
  Indole => L-Tryptophan. L-Serine + Indole <=> L-Tryptophan + H2O (R00674, EC 4.2.1.20). Catalysed by tryptophan synthase alpha chain: trpA; tryptophan synthase beta chain: trpB.

## Modules complete in this genome
  Shikimate pathway, phosphoenolpyruvate + erythrose-4P => chorismate (M00022)
  Tryptophan biosynthesis, chorismate => tryptophan (M00023)
